A KEGG organism pathway
Organism: Arthrobacter sp. 24S4-2 (Prokaryotes > Bacteria > Actinomycetota > Arthrobacter)
Genes are placed on KEGG's reference pathway by orthology. The organism may not use every step.
Only part of this genome's gene assignments is listed here.

Reactions
- D-Glucose 1-phosphate => dTDP-glucose. dTTP + D-Glucose 1-phosphate <=> Diphosphate + dTDP-glucose (R02328, EC 2.7.7.24). Catalysed by glucose-1-phosphate thymidylyltransferase: rfbA (FCN77_17400).
- dTDP-glucose => dTDP-4-oxo-6-deoxy-D-glucose. dTDP-glucose <=> dTDP-4-oxo-6-deoxy-D-glucose + H2O (R06513, EC 4.2.1.46). Catalysed by dTDP-glucose 4,6-dehydratase: rfbB (FCN77_17355).

This pathway is Acarbose and validamycin biosynthesis - Arthrobacter sp. 24S4-2.
KEGG pathway artz00525
Class: Metabolism > Biosynthesis of other secondary metabolites
